Path2Models BMID000000141724: beta-Alanine metabolism
Organism: Methylomonas methanica (strain MC09)
3 reactions and 8 genes.
The model assigns no subsystems; reactions are grouped by the KEGG pathway of their KEGG reaction, so a group may be only a fragment of its pathway. Arrows are two-way because the pipeline did not curate directions.

- H(+) + 5'-S-methyl-5'-thioadenosine + spermine(4+) <-> spermidine(3+) + S-adenosylmethioninaminium in the intracellular. S-adenosylmethioninamine:spermidine 3-aminopropyltransferase (EC 2.5.1.16, 2.5.1.22), encoded by Metme_0196 or Metme_2207 or MetaCyc_GH4A_2230_MONOMER or MetaCyc_GH4A_2785_MONOMER.
- H(+) + diphosphate(3-) + AMP + (R)-pantothenate <-> beta-alanine zwitterion + ATP + (R)-pantoate in the intracellular. (R)-Pantoate:beta-alanine ligase (AMP-forming) (EC 6.3.2.1), encoded by Metme_0355 or MetaCyc_GH4A_355_MONOMER.
- H(+) + L-aspartate(1-) <-> CO(2) + beta-alanine zwitterion in the intracellular. L-aspartate 1-carboxy-lyase (beta-alanine-forming) (EC 4.1.1.11, 4.1.1.15), encoded by Metme_0354 or MetaCyc_GH4A_354_MONOMER.